SRR9206348.asm1 (Gibbons-Lab/2021_microbiome_course_data): Pentose phosphate pathway
Organism: an organism or community that the file does not name
12 reactions and 10 genes.
The model file names no subsystems; reactions are grouped by the subsystem or pathway that their identifiers have in BiGG, VMH, KEGG or MetaCyc, so a group may be only a fragment of its pathway.

1. Glucose 6-phosphate dehydrogenase, EC 1.1.1.363, 1.1.1.49
   D-Glucose 6-phosphate + Nicotinamide adenine dinucleotide phosphate <-> 6-phospho-D-glucono-1,5-lactone + H+ + Nicotinamide adenine dinucleotide phosphate - reduced  (cytosol)
   Rhea 15841, 15842; KEGG R00835; MetaNetX MNXR99907

2. 6-phosphogluconolactonase, EC 3.1.1.31
   6-phospho-D-glucono-1,5-lactone + H2O -> 6-Phospho-D-gluconate + H+  (cytosol)
   Genes: k141_71_103
   Rhea 12556, 12557; KEGG R02035; MetaNetX MNXR102539

3. 6-phosphogluconate dehydratase, EC 4.2.1.12
   6-Phospho-D-gluconate -> 2-Dehydro-3-deoxy-D-gluconate 6-phosphate + H2O  (cytosol)
   Genes: k141_30_32
   Rhea 17277, 17278; KEGG R02036; MetaNetX MNXR97898

4. 2-dehydro-3-deoxy-phosphogluconate aldolase, EC 4.1.2.14, 4.1.2.55
   2-Dehydro-3-deoxy-D-gluconate 6-phosphate -> Glyceraldehyde 3-phosphate + Pyruvate  (cytosol)
   Rhea 17089, 17090; KEGG R05605; MetaNetX MNXR97897

5. Transaldolase, EC 2.2.1.2
   Glyceraldehyde 3-phosphate + Sedoheptulose 7-phosphate <-> D-Erythrose 4-phosphate + D-Fructose 6-phosphate  (cytosol)
   Genes: k141_38_1
   Rhea 17053, 17054; KEGG R01827; MetaNetX MNXR104715

6. Sedoheptulose 1,7-bisphosphate D-glyceraldehyde-3-phosphate-lyase, EC 4.1.2.13
   Sedoheptulose 1,7-bisphosphate <-> Dihydroxyacetone phosphate + D-Erythrose 4-phosphate  (cytosol)
   Genes: k141_41_321
   Rhea 30167, 30168; KEGG R01829; MetaNetX MNXR99461

7. Transketolase, EC 2.2.1.1
   D-Erythrose 4-phosphate + D-Xylulose 5-phosphate <-> D-Fructose 6-phosphate + Glyceraldehyde 3-phosphate  (cytosol)
   Genes: k141_10_40
   Rhea 27626, 27627; KEGG R01830; MetaNetX MNXR104869

8. Transketolase, EC 2.2.1.1
   Alpha-D-Ribose 5-phosphate + D-Xylulose 5-phosphate <-> Glyceraldehyde 3-phosphate + Sedoheptulose 7-phosphate  (cytosol)
   Genes: k141_10_40
   MetaNetX MNXR104868

9. Phosphofructokinase (s7p), EC 2.7.1.11
   ATP + Sedoheptulose 7-phosphate -> ADP + H+ + Sedoheptulose 1,7-bisphosphate  (cytosol)
   Genes: k141_43_85 or k141_48_144
   Rhea 31443, 31444; KEGG R01843; MetaNetX MNXR102510

10. Glucose 6 phosphate isomerase, EC 5.1.3.15, 5.3.1.9
   D-Glucose 6-phosphate <-> Beta D glucose 6 phosphate  (cytosol)
   Genes: k141_43_188
   MetaNetX MNXR99909

11. Ribose-5-phosphate isomerase, EC 5.3.1.6
   Alpha-D-Ribose 5-phosphate <-> D-Ribulose 5-phosphate  (cytosol)
   Genes: k141_69_39
   MetaNetX MNXR104084

12. Ribulose 5-phosphate 3-epimerase, EC 5.1.3.1
   D-Ribulose 5-phosphate <-> D-Xylulose 5-phosphate  (cytosol)
   Genes: k141_69_68
   Rhea 13677, 13678; KEGG R01529; MetaNetX MNXR104083